Pathway: Metabolic pathways - Lysobacter sp. TY2-98 (part 3 of 7)
KEGG pathway lyt01100
Organism: Lysobacter sp. TY2-98 (Prokaryotes > Bacteria > other Gammaproteobacteria > Lysobacter)
Projected from a reference pathway through KEGG orthologs, so not all of it need apply to this organism.

## Biotin biosynthesis, pimeloyl-ACP/CoA => biotin (module M00123, complete in this genome)
1. Pimeloyl-[acyl-carrier protein] <=> 8-Amino-7-oxononanoate. Pimeloyl-[acyl-carrier protein] + L-Alanine <=> 8-Amino-7-oxononanoate + Acyl-carrier protein + CO2 (R10124, EC 2.3.1.47). Catalysed by 8-amino-7-oxononanoate synthase: bioF (DWG18_13305).
2. New starting compound: Pimeloyl-CoA <=> 8-Amino-7-oxononanoate. Pimeloyl-CoA + L-Alanine <=> 8-Amino-7-oxononanoate + CoA + CO2 (R03210, EC 2.3.1.47). Catalysed by 8-amino-7-oxononanoate synthase: bioF.
3. 8-Amino-7-oxononanoate <=> 7,8-Diaminononanoate. S-Adenosyl-L-methionine + 8-Amino-7-oxononanoate <=> S-Adenosyl-4-methylthio-2-oxobutanoate + 7,8-Diaminononanoate (R03231, EC 2.6.1.62). Catalysed by adenosylmethionine---8-amino-7-oxononanoate aminotransferase: bioA (DWG18_01500).
4. 7,8-Diaminononanoate <=> Dethiobiotin. ATP + 7,8-Diaminononanoate + CO2 <=> ADP + Orthophosphate + Dethiobiotin (R03182, EC 6.3.3.3). Catalysed by dethiobiotin synthetase: bioD (DWG18_11605).
5. Dethiobiotin <=> Biotin. Dethiobiotin + Sulfur donor + 2 S-Adenosyl-L-methionine + 2 e- + 2 H+ <=> Biotin + 2 L-Methionine + 2 5'-Deoxyadenosine (R01078, EC 2.8.1.6). Catalysed by biotin synthase: bioB (DWG18_13310).

## GDP-D-Rha4N biosynthesis, Fru-6P => GDP-D-Rha4N (module M01006, complete in this genome)
1. D-Fructose 6-phosphate <=> D-Mannose 6-phosphate. D-Mannose 6-phosphate <=> D-Fructose 6-phosphate (R00772, EC 5.3.1.8). Catalysed by mannose-1-phosphate guanylyltransferase / mannose-6-phosphate isomerase: DWG18_00415.
2. D-Mannose 6-phosphate <=> D-Mannose 1-phosphate (R01818, EC 5.4.2.8). Catalysed by phosphomannomutase / phosphoglucomutase: DWG18_12515.
3. D-Mannose 1-phosphate <=> GDP-mannose. GTP + D-Mannose 1-phosphate <=> Diphosphate + GDP-mannose (R00885, EC 2.7.7.13). Catalysed by mannose-1-phosphate guanylyltransferase / mannose-6-phosphate isomerase: DWG18_00415.
4. GDP-mannose <=> GDP-4-dehydro-6-deoxy-D-mannose. GDP-mannose <=> GDP-4-dehydro-6-deoxy-D-mannose + H2O (R00888, EC 4.2.1.47). Catalysed by GDPmannose 4,6-dehydratase: gmd (DWG18_00905).
5. GDP-4-dehydro-6-deoxy-D-mannose <=> GDP-4-amino-4,6-dideoxy-alpha-D-mannose. GDP-4-amino-4,6-dideoxy-alpha-D-mannose + 2-Oxoglutarate <=> GDP-4-dehydro-6-deoxy-D-mannose + L-Glutamate (R10460, EC 2.6.1.102). Catalysed by perosamine synthetase: DWG18_00890.

## Adenine ribonucleotide biosynthesis, IMP => ADP,ATP (module M00049, complete in this genome)
1. IMP <=> N6-(1,2-Dicarboxyethyl)-AMP. GTP + IMP + L-Aspartate <=> GDP + Orthophosphate + N6-(1,2-Dicarboxyethyl)-AMP (R01135, EC 6.3.4.4). Catalysed by adenylosuccinate synthase: DWG18_09065.
2. N6-(1,2-Dicarboxyethyl)-AMP <=> AMP. N6-(1,2-Dicarboxyethyl)-AMP <=> Fumarate + AMP (R01083, EC 4.3.2.2). Catalysed by adenylosuccinate lyase: DWG18_05960.
3. AMP <=> ADP. ATP + AMP <=> 2 ADP (R00127, EC 2.7.4.3). Catalysed by adenylate kinase: DWG18_10345.
4. ADP <=> ATP. ATP + NDP <=> ADP + Nucleoside triphosphate (R00331, EC 2.7.4.6). Catalysed by nucleoside-diphosphate kinase: DWG18_05040.

## CMP-KDO biosynthesis, ribulose-5P => CMP-KDO (module M00063, complete in this genome)
1. D-Ribulose 5-phosphate <=> D-Arabinose 5-phosphate. D-Arabinose 5-phosphate <=> D-Ribulose 5-phosphate (R01530, EC 5.3.1.13). Catalysed by arabinose-5-phosphate isomerase: DWG18_03210.
2. D-Arabinose 5-phosphate <=> 3-Deoxy-D-manno-octulosonate 8-phosphate. 3-Deoxy-D-manno-octulosonate 8-phosphate + Orthophosphate <=> Phosphoenolpyruvate + D-Arabinose 5-phosphate + H2O (R03254, EC 2.5.1.55). Catalysed by 2-dehydro-3-deoxyphosphooctonate aldolase (KDO 8-P synthase): DWG18_09190.
3. 3-Deoxy-D-manno-octulosonate 8-phosphate <=> 3-Deoxy-D-manno-octulosonate. 3-Deoxy-D-manno-octulosonate 8-phosphate + H2O <=> 3-Deoxy-D-manno-octulosonate + Orthophosphate (R03350, EC 3.1.3.45). Catalysed by 3-deoxy-D-manno-octulosonate 8-phosphate phosphatase (KDO 8-P phosphatase): DWG18_03205.
4. 3-Deoxy-D-manno-octulosonate <=> CMP-3-deoxy-D-manno-octulosonate. CTP + 3-Deoxy-D-manno-octulosonate <=> Diphosphate + CMP-3-deoxy-D-manno-octulosonate (R03351, EC 2.7.7.38). Catalysed by 3-deoxy-manno-octulosonate cytidylyltransferase (CMP-KDO synthetase): DWG18_04585.

## Entner-Doudoroff pathway, glucose-6P => glyceraldehyde-3P + pyruvate (module M00008, complete in this genome)
1. beta-D-Glucose 6-phosphate <=> D-Glucono-1,5-lactone 6-phosphate. beta-D-Glucose 6-phosphate + NADP+ <=> D-Glucono-1,5-lactone 6-phosphate + NADPH + H+ (R02736, EC 1.1.1.363, 1.1.1.49). Catalysed by glucose-6-phosphate 1-dehydrogenase: zwf (DWG18_14480).
2. D-Glucono-1,5-lactone 6-phosphate <=> 6-Phospho-D-gluconate. D-Glucono-1,5-lactone 6-phosphate + H2O <=> 6-Phospho-D-gluconate (R02035, EC 3.1.1.31). Catalysed by 6-phosphogluconolactonase: DWG18_05255, pgl (DWG18_14485).
3. 6-Phospho-D-gluconate <=> 2-Dehydro-3-deoxy-6-phospho-D-gluconate. 6-Phospho-D-gluconate <=> 2-Dehydro-3-deoxy-6-phospho-D-gluconate + H2O (R02036, EC 4.2.1.12). Catalysed by phosphogluconate dehydratase: DWG18_14490.
4. 2-Dehydro-3-deoxy-6-phospho-D-gluconate <=> D-Glyceraldehyde 3-phosphate + Pyruvate (R05605, EC 4.1.2.14). Catalysed by 2-dehydro-3-deoxyphosphogluconate aldolase / (4S)-4-hydroxy-2-oxoglutarate aldolase: DWG18_14500.

## Assimilatory sulfate reduction, sulfate => H2S (module M00176, complete in this genome)
1. Sulfate <=> Adenylyl sulfate. ATP + Sulfate <=> Diphosphate + Adenylyl sulfate (R00529, EC 2.7.7.4). Catalysed by bifunctional enzyme CysN/CysC: DWG18_03315; sulfate adenylyltransferase subunit 2: DWG18_03310.
2. Adenylyl sulfate <=> 3'-Phosphoadenylyl sulfate. ATP + Adenylyl sulfate <=> ADP + 3'-Phosphoadenylyl sulfate (R00509, EC 2.7.1.25). Catalysed by bifunctional enzyme CysN/CysC: DWG18_03315.
3. 3'-Phosphoadenylyl sulfate <=> Sulfite. Thioredoxin + 3'-Phosphoadenylyl sulfate <=> Thioredoxin disulfide + Sulfite + Adenosine 3',5'-bisphosphate (R02021, EC 1.8.4.8). Catalysed by phosphoadenosine phosphosulfate reductase: DWG18_03295.
4. Sulfite <=> Hydrogen sulfide. Hydrogen sulfide + 3 NADP+ + 3 H2O <=> Sulfite + 3 NADPH + 3 H+ (R00858, EC 1.8.1.2). Catalysed by sulfite reductase (NADPH) flavoprotein alpha-component: DWG18_03305; sulfite reductase (NADPH) hemoprotein beta-component: cysI (DWG18_03300).

## Glycine cleavage system (module M00621, complete in this genome)
1. Glycine + Lipoylprotein <=> [Protein]-S8-aminomethyldihydrolipoyllysine + CO2 (R03425, EC 1.4.4.2). Catalysed by glycine cleavage system P protein (glycine dehydrogenase): gcvP (DWG18_08985).
2. [Protein]-S8-aminomethyldihydrolipoyllysine + Tetrahydrofolate <=> Dihydrolipoylprotein + 5,10-Methylenetetrahydrofolate + Ammonia (R04125, EC 2.1.2.10). Catalysed by glycine cleavage system T protein (aminomethyltransferase): gcvT (DWG18_02880).
3. Dihydrolipoylprotein <=> Lipoylprotein. Dihydrolipoylprotein + NAD+ <=> Lipoylprotein + NADH + H+ (R03815, EC 1.8.1.4). Catalysed by dihydrolipoyl dehydrogenase: lpdA.
4. From the substrate of step 2: Glycine + Tetrahydrofolate <=> Ammonia + 5,10-Methylenetetrahydrofolate. Glycine + Tetrahydrofolate + NAD+ <=> 5,10-Methylenetetrahydrofolate + Ammonia + CO2 + NADH + H+ (R01221, EC 1.4.1.27). Catalysed by glycine cleavage system P protein (glycine dehydrogenase): gcvP; dihydrolipoyl dehydrogenase: lpdA; glycine cleavage system T protein (aminomethyltransferase): gcvT; glycine cleavage system H protein: gcvH (DWG18_02885).

## Fatty acid biosynthesis, initiation (module M00082, complete in this genome)
1. Acetyl-CoA <=> Malonyl-CoA. ATP + Acetyl-CoA + HCO3- <=> ADP + Orthophosphate + Malonyl-CoA (R00742, EC 6.4.1.2). Catalysed by acetyl-CoA carboxylase, biotin carboxylase subunit: accC (DWG18_10555); acetyl-CoA carboxylase carboxyl transferase subunit alpha: DWG18_04190; acetyl-CoA carboxylase carboxyl transferase subunit beta: DWG18_06240; acetyl-CoA carboxylase biotin carboxyl carrier protein: DWG18_10550.
2. Malonyl-CoA <=> Malonyl-[acyl-carrier protein]. Malonyl-CoA + Acyl-carrier protein <=> CoA + Malonyl-[acyl-carrier protein] (R01626, EC 2.3.1.39). Catalysed by [acyl-carrier-protein] S-malonyltransferase: fabD (DWG18_08500).
3. From the substrate of step 1: Acetyl-CoA <=> Acetyl-[acyl-carrier protein]. Reaction R01624. No gene is listed for this step.
4. Acetyl-[acyl-carrier protein] + Malonyl-[acyl-carrier protein] <=> Acetoacetyl-[acp]. Reaction R04355 (DWG18_04800, DWG18_12690, fabF), as in step 1 of module M00083.
Alternative to steps 3-4: Acetyl-CoA + Malonyl-[acyl-carrier protein] <=> Acetoacetyl-[acp]. Acetyl-CoA + Malonyl-[acyl-carrier protein] <=> Acetoacetyl-[acp] + CoA + CO2 (R10707, EC 2.3.1.180). Catalysed by 3-oxoacyl-[acyl-carrier-protein] synthase III: DWG18_03570, DWG18_08505.

## dTDP-L-Rha biosynthesis, Glc-1P => dTDP-L-Rha (module M00793, complete in this genome)
1. D-Glucose 1-phosphate <=> dTDP-glucose. dTTP + D-Glucose 1-phosphate <=> Diphosphate + dTDP-glucose (R02328, EC 2.7.7.24). Catalysed by glucose-1-phosphate thymidylyltransferase: rfbA (DWG18_03480).
2. dTDP-glucose <=> dTDP-4-oxo-6-deoxy-D-glucose. dTDP-glucose <=> dTDP-4-oxo-6-deoxy-D-glucose + H2O (R06513, EC 4.2.1.46). Catalysed by dTDP-glucose 4,6-dehydratase: rfbB (DWG18_03475).
3. dTDP-4-oxo-6-deoxy-D-glucose <=> dTDP-4-dehydro-beta-L-rhamnose (R06514, EC 5.1.3.13). Catalysed by dTDP-4-dehydrorhamnose 3,5-epimerase: rfbC (DWG18_03485).
4. dTDP-4-dehydro-beta-L-rhamnose <=> dTDP-L-rhamnose. dTDP-L-rhamnose + NADP+ <=> dTDP-4-dehydro-beta-L-rhamnose + NADPH + H+ (R02777, EC 1.1.1.133). Catalysed by dTDP-4-dehydrorhamnose reductase: rfbD (DWG18_03490).

## Lipoic acid biosynthesis, plants and bacteria, octanoyl-ACP => dihydrolipoyl-E2/H (module M00881, complete in this genome)
1. Octanoyl-[acp] <=> [Lipoyl-carrier protein E2]-N6-octanoyl-L-lysine. Octanoyl-[acp] + Lipoyl-carrier protein E2 <=> [Lipoyl-carrier protein E2]-N6-octanoyl-L-lysine + Acyl-carrier protein (R12427, EC 2.3.1.181). Catalysed by lipoyl(octanoyl) transferase: DWG18_12115.
2. [Lipoyl-carrier protein E2]-N6-octanoyl-L-lysine <=> Enzyme N6-(dihydrolipoyl)lysine. [Lipoyl-carrier protein E2]-N6-octanoyl-L-lysine + [Fe-S] cluster scaffold protein carrying a [4Fe-4S]2+ cluster + 2 S-Adenosyl-L-methionine + 2 Reduced [2Fe-2S] ferredoxin + 8 H+ <=> Enzyme N6-(dihydrolipoyl)lysine + [Fe-S] cluster scaffold protein + 2 Hydrogen sulfide + 4 Fe2+ + 2 L-Methionine + 2 5'-Deoxyadenosine + 2 Oxidized [2Fe-2S] ferredoxin (R12423, EC 2.8.1.8). Catalysed by lipoyl synthase: lipA (DWG18_12120).
3. From the substrate of step 1: Octanoyl-[acp] <=> [Glycine cleavage system H]-N6-octanoyl-L-lysine. Octanoyl-[acp] + Glycine cleavage system H <=> [Glycine cleavage system H]-N6-octanoyl-L-lysine + Acyl-carrier protein (R12428, EC 2.3.1.181). Catalysed by lipoyl(octanoyl) transferase: DWG18_12115.
4. [Glycine cleavage system H]-N6-octanoyl-L-lysine <=> Dihydrolipoylprotein. [Glycine cleavage system H]-N6-octanoyl-L-lysine + [Fe-S] cluster scaffold protein carrying a [4Fe-4S]2+ cluster + 2 S-Adenosyl-L-methionine + 2 Reduced [2Fe-2S] ferredoxin + 8 H+ <=> Dihydrolipoylprotein + [Fe-S] cluster scaffold protein + 2 Hydrogen sulfide + 4 Fe2+ + 2 L-Methionine + 2 5'-Deoxyadenosine + 2 Oxidized [2Fe-2S] ferredoxin (R12424, EC 2.8.1.8). Catalysed by lipoyl synthase: lipA.

## UDP-MurNAc biosynthesis, anhMurNAc => UDP-MurNAc (module M00996, complete in this genome)
1. 1,6-Anhydro-N-acetyl-beta-muramate <=> N-Acetylmuramic acid 6-phosphate. ATP + 1,6-Anhydro-N-acetyl-beta-muramate + H2O <=> ADP + N-Acetylmuramic acid 6-phosphate (R12755, EC 2.7.1.170). Catalysed by anhydro-N-acetylmuramic acid kinase: DWG18_12485.
2. N-Acetylmuramic acid 6-phosphate <=> N-Acetylmuramate. N-Acetylmuramic acid 6-phosphate + H2O <=> N-Acetylmuramate + Orthophosphate (R11785, EC 3.1.3.105). Catalysed by N-acetyl-D-muramate 6-phosphate phosphatase: gph (DWG18_08205).
3. N-Acetylmuramate <=> N-Acetylmuramic acid alpha-1-phosphate. N-Acetylmuramate + ATP <=> N-Acetylmuramic acid alpha-1-phosphate + ADP (R11024, EC 2.7.1.221). Catalysed by N-acetylmuramate 1-kinase: DWG18_03270.
4. N-Acetylmuramic acid alpha-1-phosphate <=> UDP-N-acetylmuramate. N-Acetylmuramic acid alpha-1-phosphate + UTP <=> UDP-N-acetylmuramate + Diphosphate (R11025, EC 2.7.7.99). Catalysed by N-acetyl-alpha-D-muramate 1-phosphate uridylyltransferase: DWG18_03265.

## UDP-Glc biosynthesis, Glc => UDP-Glc (module M00549, complete in this genome)
1. alpha-D-Glucose <=> alpha-D-Glucose 6-phosphate. Reaction R01786 (glk), as in step 1 of module M00001.
2. alpha-D-Glucose 6-phosphate <=> D-Glucose 1-phosphate. D-Glucose 1-phosphate <=> alpha-D-Glucose 6-phosphate (R00959, EC 5.4.2.2). Catalysed by phosphomannomutase / phosphoglucomutase: DWG18_12515.
3. D-Glucose 1-phosphate <=> UDP-glucose. UTP + D-Glucose 1-phosphate <=> Diphosphate + UDP-glucose (R00289, EC 2.7.7.9). Catalysed by UTP--glucose-1-phosphate uridylyltransferase: galU (DWG18_05015).

## Phosphatidylethanolamine (PE) biosynthesis, PA => PS => PE (module M00093, complete in this genome)
1. Phosphatidate <=> CDP-diacylglycerol. CTP + Phosphatidate <=> Diphosphate + CDP-diacylglycerol (R01799, EC 2.7.7.41). Catalysed by phosphatidate cytidylyltransferase: DWG18_04260.
2. CDP-diacylglycerol <=> Phosphatidylserine. CDP-diacylglycerol + L-Serine <=> CMP + Phosphatidylserine (R01800, EC 2.7.8.8). Catalysed by CDP-diacylglycerol---serine O-phosphatidyltransferase: pssA (DWG18_00495), pssA (DWG18_06080).
3. Phosphatidylserine <=> Phosphatidylethanolamine. Phosphatidylserine <=> Phosphatidylethanolamine + CO2 (R02055, EC 4.1.1.65). Catalysed by phosphatidylserine decarboxylase: psd (DWG18_06290).

## Cysteine biosynthesis, homocysteine + serine => cysteine (module M00338, complete in this genome)
1. L-Serine + L-Homocysteine <=> L-Cystathionine. L-Serine + L-Homocysteine <=> L-Cystathionine + H2O (R01290, EC 4.2.1.22). Catalysed by cystathionine beta-synthase: DWG18_00325.
2. L-Cystathionine <=> L-Cysteine. L-Cystathionine + H2O <=> L-Cysteine + Ammonia + 2-Oxobutanoate (R01001, EC 4.4.1.1). Catalysed by cystathionine gamma-lyase: DWG18_00335.

## Glutathione biosynthesis, glutamate => glutathione (module M00118, complete in this genome)
1. L-Glutamate <=> gamma-L-Glutamyl-L-cysteine. ATP + L-Glutamate + L-Cysteine <=> ADP + Orthophosphate + gamma-L-Glutamyl-L-cysteine (R00894, EC 6.3.2.2). Catalysed by glutamate---cysteine ligase: DWG18_00065.
2. gamma-L-Glutamyl-L-cysteine <=> Glutathione. ATP + gamma-L-Glutamyl-L-cysteine + Glycine <=> ADP + Orthophosphate + Glutathione (R00497, EC 6.3.2.3). Catalysed by glutathione synthase: gshB (DWG18_01455).

## Proline degradation, proline => glutamate (module M00970, complete in this genome)
1. L-Proline <=> (S)-1-Pyrroline-5-carboxylate. L-Proline + Quinone <=> (S)-1-Pyrroline-5-carboxylate + Hydroquinone (R01253, EC 1.5.5.2). Catalysed by RHH-type transcriptional regulator, proline utilization regulon repressor / proline dehydrogenase / delta 1-pyrroline-5-carboxylate dehydrogenase: DWG18_12385.
2. (S)-1-Pyrroline-5-carboxylate <=> L-Glutamate 5-semialdehyde. L-Glutamate 5-semialdehyde <=> (S)-1-Pyrroline-5-carboxylate + H2O (R03314). Non-enzymatic.
3. L-Glutamate 5-semialdehyde <=> L-Glutamate. L-Glutamate 5-semialdehyde + NADP+ + H2O <=> L-Glutamate + NADPH + H+ (R13148, EC 1.2.1.88). Catalysed by RHH-type transcriptional regulator, proline utilization regulon repressor / proline dehydrogenase / delta 1-pyrroline-5-carboxylate dehydrogenase: DWG18_12385.

## UDP-GlcA/GalA biosynthesis, UDP-Glc => UDP-GlcA => UDP-GalA (module M00999, complete in this genome)
1. UDP-glucose <=> UDP-glucuronate. UDP-glucose + H2O + 2 NAD+ <=> UDP-glucuronate + 2 NADH + 2 H+ (R00286, EC 1.1.1.22). Catalysed by UDPglucose 6-dehydrogenase: DWG18_05915.
2. UDP-glucuronate <=> UDP-D-galacturonate (R01385, EC 5.1.3.6). Catalysed by UDP-glucuronate 4-epimerase: DWG18_05505.

## Pentose phosphate pathway (Pentose phosphate cycle) (module M00004, partly present)
1. beta-D-Glucose 6-phosphate <=> D-Glucono-1,5-lactone 6-phosphate. Reaction R02736 (zwf), as in step 1 of module M00008. Alternatively: beta-D-Glucose 6-phosphate + NAD+ <=> D-Glucono-1,5-lactone 6-phosphate + NADH + H+ (R10907, EC 1.1.1.363). Catalysed by glucose-6-phosphate 1-dehydrogenase: zwf.
2. D-Glucono-1,5-lactone 6-phosphate <=> 6-Phospho-D-gluconate. Reaction R02035 (DWG18_05255, pgl), as in step 2 of module M00008.
3. 6-Phospho-D-gluconate <=> D-Ribulose 5-phosphate. Reaction R01528 or R10221. No gene is listed for this step.
4. D-Ribulose 5-phosphate <=> D-Xylulose 5-phosphate. Reaction R01529 (DWG18_00185), as in step 4 of module M00007.
5. From the product of step 3: D-Ribulose 5-phosphate <=> D-Ribose 5-phosphate. Reaction R01056 (DWG18_10250), as in step 5 of module M00007.
6. D-Ribose 5-phosphate + D-Xylulose 5-phosphate <=> Sedoheptulose 7-phosphate + D-Glyceraldehyde 3-phosphate. Reaction R01641 (tkt), as in step 3 of module M00007.
7. Sedoheptulose 7-phosphate + D-Glyceraldehyde 3-phosphate <=> D-Erythrose 4-phosphate + D-Fructose 6-phosphate. Reaction R08575 (tal), as in step 2 of module M00007.
8. D-Erythrose 4-phosphate + D-Xylulose 5-phosphate <=> D-Fructose 6-phosphate + D-Glyceraldehyde 3-phosphate. Reaction R01067 (tkt), as in step 1 of module M00007.
9. D-Fructose 6-phosphate <=> alpha-D-Glucose 6-phosphate. Reaction R13199 (DWG18_06440), as in step 2 of module M00001.
10. alpha-D-Glucose 6-phosphate <=> beta-D-Glucose 6-phosphate (R02739, EC 5.3.1.9). Catalysed by glucose-6-phosphate isomerase: DWG18_06440.

## KDO2-lipid A biosynthesis, Raetz pathway, LpxL-LpxM type (module M00060, partly present)
1. UDP-N-acetyl-alpha-D-glucosamine <=> UDP-3-O-(3-hydroxytetradecanoyl)-N-acetylglucosamine. (3R)-3-Hydroxytetradecanoyl-[acyl-carrier protein] + UDP-N-acetyl-alpha-D-glucosamine <=> Acyl-carrier protein + UDP-3-O-(3-hydroxytetradecanoyl)-N-acetylglucosamine (R04567, EC 2.3.1.129). Catalysed by UDP-N-acetylglucosamine acyltransferase: DWG18_04230.
2. UDP-3-O-(3-hydroxytetradecanoyl)-N-acetylglucosamine <=> UDP-3-O-(3-hydroxytetradecanoyl)-D-glucosamine. UDP-3-O-(3-hydroxytetradecanoyl)-N-acetylglucosamine + H2O <=> UDP-3-O-(3-hydroxytetradecanoyl)-D-glucosamine + Acetate (R04587, EC 3.5.1.108). Catalysed by UDP-3-O-[3-hydroxymyristoyl] N-acetylglucosamine deacetylase: DWG18_00815.
3. UDP-3-O-(3-hydroxytetradecanoyl)-D-glucosamine <=> UDP-2,3-bis(3-hydroxytetradecanoyl)glucosamine. UDP-3-O-(3-hydroxytetradecanoyl)-D-glucosamine + (3R)-3-Hydroxytetradecanoyl-[acyl-carrier protein] <=> UDP-2,3-bis(3-hydroxytetradecanoyl)glucosamine + Acyl-carrier protein (R04550, EC 2.3.1.191). Catalysed by UDP-3-O-[3-hydroxymyristoyl] glucosamine N-acyltransferase: lpxD (DWG18_04240).
4. UDP-2,3-bis(3-hydroxytetradecanoyl)glucosamine <=> Lipid X. UDP-2,3-bis(3-hydroxytetradecanoyl)glucosamine + H2O <=> UMP + Lipid X (R04549, EC 3.6.1.54). Catalysed by UDP-2,3-diacylglucosamine hydrolase: lpxH (DWG18_09530).
5. UDP-2,3-bis(3-hydroxytetradecanoyl)glucosamine + Lipid X <=> Lipid A disaccharide. UDP-2,3-bis(3-hydroxytetradecanoyl)glucosamine + Lipid X <=> UDP + Lipid A disaccharide (R04606, EC 2.4.1.182). Catalysed by lipid-A-disaccharide synthase: DWG18_04225.
6. Lipid A disaccharide <=> 2,3,2'3'-Tetrakis(3-hydroxytetradecanoyl)-D-glucosaminyl-1,6-beta-D-glucosamine 1,4'-bisphosphate. ATP + Lipid A disaccharide <=> ADP + 2,3,2'3'-Tetrakis(3-hydroxytetradecanoyl)-D-glucosaminyl-1,6-beta-D-glucosamine 1,4'-bisphosphate (R04657, EC 2.7.1.130). Catalysed by tetraacyldisaccharide 4'-kinase: DWG18_04580.
7. 2,3,2'3'-Tetrakis(3-hydroxytetradecanoyl)-D-glucosaminyl-1,6-beta-D-glucosamine 1,4'-bisphosphate <=> 3-Deoxy-D-manno-octulosonyl-lipid IV(A). 2,3,2'3'-Tetrakis(3-hydroxytetradecanoyl)-D-glucosaminyl-1,6-beta-D-glucosamine 1,4'-bisphosphate + CMP-3-deoxy-D-manno-octulosonate <=> 3-Deoxy-D-manno-octulosonyl-lipid IV(A) + CMP (R04658, EC 2.4.99.12). Catalysed by 3-deoxy-D-manno-octulosonic-acid transferase: DWG18_10455.
8. 3-Deoxy-D-manno-octulosonyl-lipid IV(A) <=> KDO2-lipid IVA. 3-Deoxy-D-manno-octulosonyl-lipid IV(A) + CMP-3-deoxy-D-manno-octulosonate <=> KDO2-lipid IVA + CMP (R05074, EC 2.4.99.13). Catalysed by 3-deoxy-D-manno-octulosonic-acid transferase: DWG18_10455.
9. KDO2-lipid IVA <=> Lauroyl-KDO2-lipid IV(A). Dodecanoyl-[acyl-carrier protein] + KDO2-lipid IVA <=> Lauroyl-KDO2-lipid IV(A) + Acyl-carrier protein (R05146, EC 2.3.1.241). Catalysed by Kdo2-lipid IVA lauroyltransferase/acyltransferase: lpxL (DWG18_10460), DWG18_14730.
10. Lauroyl-KDO2-lipid IV(A) <=> KDO2-lipid A. Reaction R05075. No gene is listed for this step.

## Methionine salvage pathway (module M00034, partly present)
1. L-Methionine <=> S-Adenosyl-L-methionine. Orthophosphate + Diphosphate + S-Adenosyl-L-methionine <=> ATP + L-Methionine + H2O (R00177, EC 2.5.1.6). Catalysed by S-adenosylmethionine synthetase: DWG18_02815.
2. S-Adenosyl-L-methionine <=> S-Adenosylmethioninamine. S-Adenosyl-L-methionine + H+ <=> S-Adenosylmethioninamine + CO2 (R00178, EC 4.1.1.50). Catalysed by S-adenosylmethionine decarboxylase: speD (DWG18_00265).
3. S-Adenosylmethioninamine <=> 5'-Methylthioadenosine. S-Adenosylmethioninamine + Putrescine <=> 5'-Methylthioadenosine + Spermidine (R01920, EC 2.5.1.16). Catalysed by spermidine synthase: DWG18_12565.
4. 5'-Methylthioadenosine <=> 5-Methylthio-D-ribose. Reaction R01401. No gene is listed for this step.
5. 5-Methylthio-D-ribose <=> S-Methyl-5-thio-D-ribose 1-phosphate. Reaction R04143. No gene is listed for this step.
Alternative to steps 4-5: 5'-Methylthioadenosine <=> S-Methyl-5-thio-D-ribose 1-phosphate. 5'-Methylthioadenosine + Orthophosphate <=> Adenine + S-Methyl-5-thio-D-ribose 1-phosphate (R01402, EC 2.4.2.28). Catalysed by purine-nucleoside/S-methyl-5'-thioadenosine phosphorylase / adenosine deaminase: pgeF (DWG18_00980).
6. S-Methyl-5-thio-D-ribose 1-phosphate <=> S-Methyl-5-thio-D-ribulose 1-phosphate (R04420, EC 5.3.1.23). Catalysed by methylthioribose-1-phosphate isomerase: mtnA (DWG18_06050).
7. S-Methyl-5-thio-D-ribulose 1-phosphate <=> 2,3-Diketo-5-methylthiopentyl-1-phosphate. S-Methyl-5-thio-D-ribulose 1-phosphate <=> 2,3-Diketo-5-methylthiopentyl-1-phosphate + H2O (R07392, EC 4.2.1.109). Catalysed by methylthioribulose-1-phosphate dehydratase: DWG18_07965.
8. 2,3-Diketo-5-methylthiopentyl-1-phosphate <=> 2-Hydroxy-3-keto-5-methylthiopentenyl-1-phosphate. Reaction R07393. No gene is listed for this step.
9. 2-Hydroxy-3-keto-5-methylthiopentenyl-1-phosphate <=> 1,2-Dihydroxy-5-(methylthio)pent-1-en-3-one. Reaction R07394. No gene is listed for this step.
Alternative to steps 8-9: 2,3-Diketo-5-methylthiopentyl-1-phosphate <=> 1,2-Dihydroxy-5-(methylthio)pent-1-en-3-one. 2,3-Diketo-5-methylthiopentyl-1-phosphate + H2O <=> 1,2-Dihydroxy-5-(methylthio)pent-1-en-3-one + Orthophosphate (R07395, EC 3.1.3.77). Catalysed by enolase-phosphatase E1: mtnC (DWG18_07975).
10. 1,2-Dihydroxy-5-(methylthio)pent-1-en-3-one <=> 4-Methylthio-2-oxobutanoic acid. 1,2-Dihydroxy-5-(methylthio)pent-1-en-3-one + Oxygen <=> 4-Methylthio-2-oxobutanoic acid + Formate (R07364, EC 1.13.11.54). Catalysed by 1,2-dihydroxy-3-keto-5-methylthiopentene dioxygenase: DWG18_07970.
11. 4-Methylthio-2-oxobutanoic acid => L-Methionine. Reaction R07396 or R12507. No gene is listed for this step.

## Lysine biosynthesis, succinyl-DAP pathway, aspartate => lysine (module M00016, partly present)
1. L-Aspartate <=> 4-Phospho-L-aspartate. Reaction R00480 (DWG18_03445), as in step 1 of module M00018.
2. 4-Phospho-L-aspartate <=> L-Aspartate 4-semialdehyde. Reaction R02291 (DWG18_06270), as in step 2 of module M00018.
3. L-Aspartate 4-semialdehyde <=> (2S,4S)-4-Hydroxy-2,3,4,5-tetrahydrodipicolinate. L-Aspartate 4-semialdehyde + Pyruvate <=> (2S,4S)-4-Hydroxy-2,3,4,5-tetrahydrodipicolinate + H2O (R10147, EC 4.3.3.7). Catalysed by 4-hydroxy-tetrahydrodipicolinate synthase: DWG18_06485.
4. (2S,4S)-4-Hydroxy-2,3,4,5-tetrahydrodipicolinate <=> 2,3,4,5-Tetrahydrodipicolinate. Reaction R04198 or R04199. No gene is listed for this step.
5. 2,3,4,5-Tetrahydrodipicolinate <=> N-Succinyl-2-L-amino-6-oxoheptanedioate. Succinyl-CoA + 2,3,4,5-Tetrahydrodipicolinate + H2O <=> CoA + N-Succinyl-2-L-amino-6-oxoheptanedioate (R04365, EC 2.3.1.117). Catalysed by 2,3,4,5-tetrahydropyridine-2,6-dicarboxylate N-succinyltransferase: dapD (DWG18_04310).
6. N-Succinyl-2-L-amino-6-oxoheptanedioate <=> N-Succinyl-LL-2,6-diaminoheptanedioate. N-Succinyl-LL-2,6-diaminoheptanedioate + 2-Oxoglutarate <=> N-Succinyl-2-L-amino-6-oxoheptanedioate + L-Glutamate (R04475, EC 2.6.1.17). Catalysed by acetylornithine/N-succinyldiaminopimelate aminotransferase: DWG18_10315.
7. N-Succinyl-LL-2,6-diaminoheptanedioate <=> LL-2,6-Diaminoheptanedioate. N-Succinyl-LL-2,6-diaminoheptanedioate + H2O <=> Succinate + LL-2,6-Diaminoheptanedioate (R02734, EC 3.5.1.18). Catalysed by succinyl-diaminopimelate desuccinylase: dapE (DWG18_04325).
8. LL-2,6-Diaminoheptanedioate <=> meso-2,6-Diaminoheptanedioate (R02735, EC 5.1.1.7). Catalysed by diaminopimelate epimerase: DWG18_14925.
9. meso-2,6-Diaminoheptanedioate <=> L-Lysine. meso-2,6-Diaminoheptanedioate <=> L-Lysine + CO2 (R00451, EC 4.1.1.20). Catalysed by bifunctional diaminopimelate decarboxylase / aspartate kinase: DWG18_03445.

## Methionine biosynthesis, aspartate => homoserine => methionine (module M00017, partly present)
1. L-Aspartate <=> 4-Phospho-L-aspartate. Reaction R00480 (DWG18_03445), as in step 1 of module M00018.
2. 4-Phospho-L-aspartate <=> L-Aspartate 4-semialdehyde. Reaction R02291 (DWG18_06270), as in step 2 of module M00018.
3. L-Aspartate 4-semialdehyde <=> L-Homoserine. Reaction R01773 (DWG18_03030, DWG18_10390), as in step 3 of module M00018. Alternatively: Reaction R01775 (DWG18_03030, DWG18_10390), as in step 3 of module M00018.
4. L-Homoserine <=> O-Succinyl-L-homoserine. Succinyl-CoA + L-Homoserine <=> CoA + O-Succinyl-L-homoserine (R01777, EC 2.3.1.46). Catalysed by homoserine O-acetyltransferase/O-succinyltransferase: DWG18_03020, DWG18_05340.
5. O-Succinyl-L-homoserine <=> L-Cystathionine. O-Succinyl-L-homoserine + L-Cysteine <=> L-Cystathionine + Succinate (R03260, EC 2.5.1.48). Catalysed by cystathionine gamma-synthase: metB (DWG18_03025).
6. From the product of step 3: L-Homoserine <=> O-Phospho-L-homoserine. Reaction R01771 (DWG18_10395), as in step 4 of module M00018.
7. O-Phospho-L-homoserine <=> L-Cystathionine. Reaction R13363. No gene is listed for this step.
8. L-Cystathionine <=> L-Homocysteine. Reaction R01286. No gene is listed for this step.
9. L-Homocysteine <=> L-Methionine. 5-Methyltetrahydrofolate + L-Homocysteine <=> Tetrahydrofolate + L-Methionine (R00946, EC 2.1.1.13). Catalysed by 5-methyltetrahydrofolate--homocysteine methyltransferase: DWG18_05890, DWG18_05895.

## C5 isoprenoid biosynthesis, non-mevalonate pathway (module M00096, partly present)
1. D-Glyceraldehyde 3-phosphate + Pyruvate <=> 1-Deoxy-D-xylulose 5-phosphate. Pyruvate + D-Glyceraldehyde 3-phosphate <=> 1-Deoxy-D-xylulose 5-phosphate + CO2 (R05636, EC 2.2.1.7). Catalysed by 1-deoxy-D-xylulose-5-phosphate synthase: DWG18_03840.
2. 1-Deoxy-D-xylulose 5-phosphate <=> 2-C-Methyl-D-erythritol 4-phosphate. 2-C-Methyl-D-erythritol 4-phosphate + NADP+ <=> 1-Deoxy-D-xylulose 5-phosphate + NADPH + H+ (R05688, EC 1.1.1.267). Catalysed by 1-deoxy-D-xylulose-5-phosphate reductoisomerase: DWG18_04255.
3. 2-C-Methyl-D-erythritol 4-phosphate <=> 4-(Cytidine 5'-diphospho)-2-C-methyl-D-erythritol. 2-C-Methyl-D-erythritol 4-phosphate + CTP <=> 4-(Cytidine 5'-diphospho)-2-C-methyl-D-erythritol + Diphosphate (R05633, EC 2.7.7.60). Catalysed by 2-C-methyl-D-erythritol 4-phosphate cytidylyltransferase: DWG18_09175.
4. 4-(Cytidine 5'-diphospho)-2-C-methyl-D-erythritol <=> 2-Phospho-4-(cytidine 5'-diphospho)-2-C-methyl-D-erythritol. 4-(Cytidine 5'-diphospho)-2-C-methyl-D-erythritol + ATP <=> 2-Phospho-4-(cytidine 5'-diphospho)-2-C-methyl-D-erythritol + ADP (R05634, EC 2.7.1.148). Catalysed by 4-diphosphocytidyl-2-C-methyl-D-erythritol kinase: DWG18_09950.
5. 2-Phospho-4-(cytidine 5'-diphospho)-2-C-methyl-D-erythritol <=> 2-C-Methyl-D-erythritol 2,4-cyclodiphosphate. 2-Phospho-4-(cytidine 5'-diphospho)-2-C-methyl-D-erythritol <=> 2-C-Methyl-D-erythritol 2,4-cyclodiphosphate + CMP (R05637, EC 4.6.1.12). Catalysed by 2-C-methyl-D-erythritol 2,4-cyclodiphosphate synthase: DWG18_09165.
6. 2-C-Methyl-D-erythritol 2,4-cyclodiphosphate <=> 1-Hydroxy-2-methyl-2-butenyl 4-diphosphate. 2-C-Methyl-D-erythritol 2,4-cyclodiphosphate + 2 Reduced ferredoxin <=> 1-Hydroxy-2-methyl-2-butenyl 4-diphosphate + H2O + 2 Oxidized ferredoxin (R08689, EC 1.17.7.1). Catalysed by (E)-4-hydroxy-3-methylbut-2-enyl-diphosphate synthase: DWG18_08310. Alternatively: 1-Hydroxy-2-methyl-2-butenyl 4-diphosphate + H2O + Oxidized flavodoxin <=> 2-C-Methyl-D-erythritol 2,4-cyclodiphosphate + Reduced flavodoxin (R10859, EC 1.17.7.3). Catalysed by (E)-4-hydroxy-3-methylbut-2-enyl-diphosphate synthase: DWG18_08310.
7. 1-Hydroxy-2-methyl-2-butenyl 4-diphosphate <=> Isopentenyl diphosphate. 1-Hydroxy-2-methyl-2-butenyl 4-diphosphate + 2 Reduced ferredoxin + 2 H+ <=> Isopentenyl diphosphate + 2 Oxidized ferredoxin + H2O (R05884, EC 1.17.7.4). Catalysed by 4-hydroxy-3-methylbut-2-en-1-yl diphosphate reductase: DWG18_06655.
8. Isopentenyl diphosphate <=> Dimethylallyl diphosphate. Reaction R01123. No gene is listed for this step.

## Ubiquinone biosynthesis, prokaryotes, chorismate (+ polyprenyl-PP) => ubiquinol (module M00117, partly present)
1. Chorismate <=> 4-Hydroxybenzoate. 4-Hydroxybenzoate + Pyruvate <=> Chorismate (R01302, EC 4.1.3.40). Catalysed by chorismate lyase / 3-hydroxybenzoate synthase: DWG18_12775.
2. 4-Hydroxybenzoate + all-trans-Polyprenyl diphosphate <=> 4-Hydroxy-3-polyprenylbenzoate. all-trans-Polyprenyl diphosphate + 4-Hydroxybenzoate <=> 4-Hydroxy-3-polyprenylbenzoate + Diphosphate (R05000, EC 2.5.1.39). Catalysed by 4-hydroxybenzoate polyprenyltransferase: DWG18_13905.
3. 4-Hydroxy-3-polyprenylbenzoate <=> 2-Polyprenylphenol. Reaction R04985. No gene is listed for this step.
4. 2-Polyprenylphenol <=> 2-Polyprenyl-6-hydroxyphenol. Reaction R08768. No gene is listed for this step.
5. 2-Polyprenyl-6-hydroxyphenol <=> 2-Polyprenyl-6-methoxyphenol. 2-Polyprenyl-6-hydroxyphenol + S-Adenosyl-L-methionine <=> 2-Polyprenyl-6-methoxyphenol + S-Adenosyl-L-homocysteine (R08769, EC 2.1.1.222). Catalysed by 2-polyprenyl-6-hydroxyphenyl methylase / 3-demethylubiquinone-9 3-methyltransferase: DWG18_08210.
6. 2-Polyprenyl-6-methoxyphenol <=> 2-Methoxy-6-all-trans-polyprenyl-1,4-benzoquinol. 2-Polyprenyl-6-methoxyphenol + Oxygen <=> 2-Methoxy-6-all-trans-polyprenyl-1,4-benzoquinol + H2O (R12658, EC 1.14.13.-). Catalysed by 2-octaprenyl-6-methoxyphenol hydroxylase: DWG18_10185.
7. 2-Methoxy-6-all-trans-polyprenyl-1,4-benzoquinol <=> 5-Methoxy-2-methyl-3-(all-trans-polyprenyl)benzene-1,4-diol. S-Adenosyl-L-methionine + 2-Methoxy-6-all-trans-polyprenyl-1,4-benzoquinol <=> S-Adenosyl-L-homocysteine + 5-Methoxy-2-methyl-3-(all-trans-polyprenyl)benzene-1,4-diol (R09737, EC 2.1.1.201). Catalysed by demethylmenaquinone methyltransferase / 2-methoxy-6-polyprenyl-1,4-benzoquinol methylase: DWG18_14965.
8. 5-Methoxy-2-methyl-3-(all-trans-polyprenyl)benzene-1,4-diol <=> 3-Demethylubiquinol. 5-Methoxy-2-methyl-3-(all-trans-polyprenyl)benzene-1,4-diol + Reduced acceptor + Oxygen <=> 3-Demethylubiquinol + Acceptor + H2O (R12067, EC 1.14.99.60). Catalysed by 3-demethoxyubiquinol 3-hydroxylase: DWG18_10180; 3-demethoxyubiquinol 3-hydroxylase: DWG18_00270.
9. 3-Demethylubiquinol <=> Ubiquinol. S-Adenosyl-L-methionine + 3-Demethylubiquinol <=> S-Adenosyl-L-homocysteine + Ubiquinol (R12657, EC 2.1.1.64). Catalysed by 2-polyprenyl-6-hydroxyphenyl methylase / 3-demethylubiquinone-9 3-methyltransferase: DWG18_08210.

## NAD biosynthesis, tryptophan => quinolinate => NAD (module M00912, partly present)
1. L-Tryptophan <=> L-Formylkynurenine. L-Tryptophan + Oxygen <=> L-Formylkynurenine (R00678, EC 1.13.11.11). Catalysed by tryptophan 2,3-dioxygenase: DWG18_00115.
2. L-Formylkynurenine <=> L-Kynurenine. Reaction R01959. No gene is listed for this step.
3. L-Kynurenine <=> 3-Hydroxy-L-kynurenine. L-Kynurenine + Oxygen + NADPH + H+ <=> 3-Hydroxy-L-kynurenine + NADP+ + H2O (R01960, EC 1.14.13.9). Catalysed by kynurenine 3-monooxygenase: DWG18_05845.
4. 3-Hydroxy-L-kynurenine <=> 3-Hydroxyanthranilate. 3-Hydroxy-L-kynurenine + H2O <=> 3-Hydroxyanthranilate + L-Alanine (R02668, EC 3.7.1.3). Catalysed by kynureninase: kynU (DWG18_05840).
5. 3-Hydroxyanthranilate <=> 2-Amino-3-carboxymuconate semialdehyde. 3-Hydroxyanthranilate + Oxygen <=> 2-Amino-3-carboxymuconate semialdehyde (R02665, EC 1.13.11.6). Catalysed by 3-hydroxyanthranilate 3,4-dioxygenase: DWG18_05830.
6. 2-Amino-3-carboxymuconate semialdehyde <=> Quinolinate. Quinolinate + H2O <=> 2-Amino-3-carboxymuconate semialdehyde (R04293). Non-enzymatic.
